Path2Models BMID000000141265: Nicotinate and nicotinamide metabolism
Organism: Geobacillus sp. (strain Y412MC10)
17 reactions and 22 genes.
The model assigns no subsystems; reactions are grouped by the KEGG pathway of their KEGG reaction, so a group may be only a fragment of its pathway. Arrows are two-way because the pipeline did not curate directions.

1. L-aspartate:oxygen oxidoreductase, EC 1.4.3.16
   H(+) + hydrogen peroxide + Iminoaspartate <=> dioxygen + L-aspartate(1-)  (intracellular)
   Genes: GYMC10_0057 or MetaCyc_GH8K_60_MONOMER

2. L-aspartate:NADP+ oxidoreductase (deaminating), EC 1.4.1.21
   H(+) + H(+) + Iminoaspartate + NADPH <=> L-aspartate(1-) + NADP(+)  (intracellular)
   Genes: GYMC10_0057

3. L-aspartate:NAD+ oxidoreductase (deaminating), EC 1.4.1.21
   H(+) + H(+) + NADH(2-) + Iminoaspartate <=> L-aspartate(1-) + NAD(+)  (intracellular)
   Genes: GYMC10_0057

4. deamido-NAD+:ammonia ligase (AMP-forming), EC 6.3.1.5, 6.3.5.1
   H(+) + diphosphate(3-) + AMP + NAD(+) <=> NH4(+) + ATP + deamido-NAD(2-)  (intracellular)
   Genes: GYMC10_0844 or MetaCyc_GH8K_868_MONOMER

5. ATP:nicotinamide-nucleotide adenylyltransferase, EC 2.7.7.1, 2.7.7.18
   H(+) + nicotinate beta-D-ribonucleotide + ATP <=> diphosphate(3-) + deamido-NAD(2-)  (intracellular)
   Genes: GYMC10_1712 or MetaCyc_GH8K_1754_MONOMER

6. Deamido-NAD+:L-glutamine amido-ligase (AMP-forming), EC 6.3.1.5, 6.3.5.1
   H2O + ATP + deamido-NAD(2-) + L-glutamine zwitterion <=> H(+) + diphosphate(3-) + AMP + NAD(+) + L-glutamate  (intracellular)
   Genes: GYMC10_0844

7. ATP:nicotinamide-nucleotide adenylyltransferase, EC 2.7.7.1, 2.7.7.18
   H(+) + ATP + beta-nicotinamide D-ribonucleotide <=> diphosphate(3-) + NAD(+)  (intracellular)
   Genes: GYMC10_1712

8. ATP:NAD+ 2'-phosphotransferase, EC 2.7.1.23
   H(+) + NADP(+) + ADP <=> ATP + NAD(+)  (intracellular)
   Genes: GYMC10_5493 or MetaCyc_GH8K_5552_MONOMER

9. NADPH:NAD+ oxidoreductase, EC 1.6.1.1, 1.6.1.2
   NADPH + NAD(+) <=> NADH(2-) + NADP(+)  (intracellular)
   Genes: GYMC10_5493

10. Nicotinate-nucleotide:pyrophosphate phosphoribosyltransferase (carboxylating), EC 2.4.2.19
   2 H(+) + 5-phosphoribosyl diphosphate + quinolinate(2-) <=> diphosphate(3-) + CO(2) + nicotinate beta-D-ribonucleotide  (intracellular)
   Genes: GYMC10_0058 or MetaCyc_GH8K_61_MONOMER

11. Nicotinate D-ribonucleotide phosphohydrolase, EC 3.1.3.5
   nicotinate beta-D-ribonucleotide + H2O <=> beta-D-ribosylnicotinate + phosphate  (intracellular)
   Genes: GYMC10_2518

12. Nicotinate D-ribonucleoside:orthophosphate ribosyltransferase, EC 2.4.2.1
   H(+) + nicotinate + alpha-D-ribose 1-phosphate(2-) <=> beta-D-ribosylnicotinate + phosphate  (intracellular)
   Genes: GYMC10_2139 or GYMC10_5646

13. Nicotinate D-ribonucleotide:diphosphate phosphoribosyltransferase, EC 2.4.2.11
   H(+) + nicotinate + 5-phosphoribosyl diphosphate <=> diphosphate(3-) + nicotinate beta-D-ribonucleotide  (intracellular)
   Genes: GYMC10_4097 or MetaCyc_GH8K_4145_MONOMER

14. Nicotinamide amidohydrolase, EC 3.5.1.19
   H2O + nicotinamide <=> NH4(+) + nicotinate  (intracellular)
   Genes: MetaCyc_GH8K_3031_MONOMER or MetaCyc_GH8K_3947_MONOMER or MetaCyc_GH8K_6142_MONOMER

15. glycerone phosphate:iminosuccinate alkyltransferase (cyclizing), EC 2.5.1.72
   Iminoaspartate + glycerone phosphate <=> 2 H2O + quinolinate(2-) + phosphate  (intracellular)
   Genes: GYMC10_0056 or MetaCyc_GH8K_59_MONOMER

16. Nicotinamide ribonucleotide phosphohydrolase, EC 3.1.3.5
   H2O + beta-nicotinamide D-ribonucleotide <=> beta-nicotinamide D-riboside + phosphate  (intracellular)
   Genes: GYMC10_2518 or MetaCyc_GH8K_2565_MONOMER or MetaCyc_GH8K_3786_MONOMER

17. N-Ribosylnicotinamide:orthophosphate ribosyltransferase, EC 2.4.2.1
   H(+) + nicotinamide + alpha-D-ribose 1-phosphate(2-) <=> beta-nicotinamide D-riboside + phosphate  (intracellular)
   Genes: GYMC10_2139 or GYMC10_5646